Cardiolipin Biosynthesis CL(18:1(9Z)/20:4(5Z,8Z,11Z,14Z)/22:5(4Z,7Z,10Z,13Z,16Z)/22:5(4Z,7Z,10Z,13Z,16Z)) (SMP0071047, PW072063)

Organism: Mus musculus
Category: Metabolic
Propagated by homology from PW030028

Reactions and transport
1. NADH + Dihydroxyacetone phosphate + Hydrogen Ion => NAD + Glycerol 3-phosphate; enzyme: Glycerol-3-phosphate dehydrogenase [NAD(+)], cytoplasmic (Gpd1)
2. Oleoyl-CoA + Glycerol 3-phosphate => Coenzyme A + LPA(18:1(9Z)/0:0); enzyme: Glycerol-3-phosphate acyltransferase 1, mitochondrial (Gpam)
3. LPA(18:1(9Z)/0:0) + Arachidonyl-CoA => PA(18:1(9Z)/20:4(5Z,8Z,11Z,14Z)) + Coenzyme A; enzyme: 1-acyl-sn-glycerol-3-phosphate acyltransferase epsilon (Agpat5)
4. Transport: PA(18:1(9Z)/20:4(5Z,8Z,11Z,14Z)) [Mitochondrial Outer Membrane] => PA(18:1(9Z)/20:4(5Z,8Z,11Z,14Z)) [Mitochondrial Inner Membrane]
5. PA(18:1(9Z)/20:4(5Z,8Z,11Z,14Z)) + Cytidine triphosphate => CDP-DG(18:1(9Z)/20:4(5Z,8Z,11Z,14Z)) + Pyrophosphate; enzyme: Phosphatidate cytidylyltransferase 2 (Cds2); EC 2.7.7.41
6. CDP-DG(18:1(9Z)/20:4(5Z,8Z,11Z,14Z)) + Glycerol 3-phosphate => Cytidine monophosphate + PGP(18:1(9Z)/20:4(5Z,8Z,11Z,14Z)); enzyme: CDP-diacylglycerol--glycerol-3-phosphate 3-phosphatidyltransferase, mitochondrial (Pgs1); EC 2.7.8.5
7. Water + PGP(18:1(9Z)/20:4(5Z,8Z,11Z,14Z)) => Phosphate + PG(18:1(9Z)/20:4(5Z,8Z,11Z,14Z)); enzyme: Phosphatidylglycerophosphatase and protein-tyrosine phosphatase 1 (Ptpmt1)
8. CDP-DG(22:5(4Z,7Z,10Z,13Z,16Z)/22:5(4Z,7Z,10Z,13Z,16Z)) + PG(18:1(9Z)/20:4(5Z,8Z,11Z,14Z)) => Cytidine monophosphate + CL(18:1(9Z)/20:4(5Z,8Z,11Z,14Z)/22:5(4Z,7Z,10Z,13Z,16Z)/22:5(4Z,7Z,10Z,13Z,16Z)); enzyme: Cardiolipin synthase (CMP-forming) (Crls1)

Linked pathways
Glycolysis via Dihydroxyacetone phosphate

Proteins
Glycerol-3-phosphate acyltransferase 1, mitochondrial (Gpam, Q61586); Phosphatidylglycerophosphatase and protein-tyrosine phosphatase 1 (Ptpmt1, Q66GT5); CDP-diacylglycerol--glycerol-3-phosphate 3-phosphatidyltransferase, mitochondrial (Pgs1, Q8BHF7); Phosphatidate cytidylyltransferase 2 (Cds2, Q99L43); 1-acyl-sn-glycerol-3-phosphate acyltransferase epsilon (Agpat5, Q9D1E8); Cardiolipin synthase (CMP-forming) (Crls1, Q80ZM8); Glycerol-3-phosphate dehydrogenase [NAD(+)], cytoplasmic (Gpd1, P13707)

Metabolites
Arachidonyl-CoA; CDP-DG(18:1(9Z)/20:4(5Z,8Z,11Z,14Z)); CDP-DG(22:5(4Z,7Z,10Z,13Z,16Z)/22:5(4Z,7Z,10Z,13Z,16Z)); CL(18:1(9Z)/20:4(5Z,8Z,11Z,14Z)/22:5(4Z,7Z,10Z,13Z,16Z)/22:5(4Z,7Z,10Z,13Z,16Z)); Coenzyme A; Cytidine monophosphate; Cytidine triphosphate; Dihydroxyacetone phosphate; Glycerol 3-phosphate; Hydrogen Ion; LPA(18:1(9Z)/0:0); NAD; NADH; Oleoyl-CoA; PA(18:1(9Z)/20:4(5Z,8Z,11Z,14Z)); PG(18:1(9Z)/20:4(5Z,8Z,11Z,14Z)); PGP(18:1(9Z)/20:4(5Z,8Z,11Z,14Z)); Phosphate; Pyrophosphate; Water

Description
Cardiolipin (CL) is an important component of the inner mitochondrial membrane where it constitutes about 20% of the total lipid composition. It is essential for the optimal function of numerous enzymes that are involved in mitochondrial energy metabolism (Wikipedia). Cardiolipin biosynthesis occurs mainly in the mitochondria, but there also exists an alternative synthesis route for CDP-diacylglycerol that takes place in the endoplasmic reticulum. This second route may supplement this pathway. All membrane-localized enzymes are coloured dark green in the image. First, dihydroxyacetone phosphate (or glycerone phosphate) from glycolysis is used by the cytosolic enzyme glycerol-3-phosphate dehydrogenase [NAD(+)] to synthesize sn-glycerol 3-phosphate. Second, the mitochondrial outer membrane enzyme glycerol-3-phosphate acyltransferase esterifies an acyl-group to the sn-1 position of sn-glycerol 3-phosphate to form 1-acyl-sn-glycerol 3-phosphate (lysophosphatidic acid or LPA). Third, the enzyme 1-acyl-sn-glycerol-3-phosphate acyltransferase converts LPA into phosphatidic acid (PA or 1,2-diacyl-sn-glycerol 3-phosphate) by esterifying an acyl-group to the sn-2 position of the glycerol backbone. PA is then transferred to the inner mitochondrial membrane to continue cardiolipin synthesis. Fourth, magnesium-dependent phosphatidate cytidylyltransferase catalyzes the conversion of PA into CDP-diacylglycerol. Fifth, CDP-diacylglycerol--glycerol-3-phosphate 3-phosphatidyltransferase synthesizes phosphatidylglycerophosphate (PGP). Sixth, phosphatidylglycerophosphatase and protein-tyrosine phosphatase dephosphorylates PGP to form phosphatidylglycerol (PG). Last, cardiolipin synthase catalyzes the synthesis of cardiolipin by transferring a phosphatidyl group from a second CDP-diacylglycerol to PG. It requires a divalent metal cation cofactor.

References
PMID 22409430